One subsystem of SRR9219891.asm1 (Gibbons-Lab/2021_microbiome_course_data), a genome-scale metabolic model of an organism or community that the file does not name: 5 reactions and 11 genes.
The model file names no subsystems; reactions are grouped by the subsystem or pathway that their identifiers have in BiGG, VMH, KEGG or MetaCyc, so a group may be only a fragment of its pathway.

1. 2-dehydro-3-deoxy-phosphogluconate aldolase, EC 4.1.3.16, 4.1.3.42
   4 Hydroxy 2 oxoglutarate <-> Glyoxylate + Pyruvate  (cytosol)
   Genes: k141_111_345 or k141_95_160
   Rhea 18169, 18170; KEGG R00470; MetaNetX MNXR97219

2. Glyoxylate oxidase
   Glyoxylate + H2O + NAD+ -> 2 H+ + NADH + Oxalate  (cytosol)
   Genes: k141_22_172
   MetaNetX MNXR100304

3. Glycolate oxidase, EC 1.1.3.15
   Glycolate + O2 -> Glyoxylate + Hydrogen peroxide  (cytosol)
   Genes: k141_100_40 or (k141_100_38 and k141_100_39) or (k141_100_38 and k141_100_39 and k141_100_40)
   Rhea 25311, 25312; KEGG R00475; MetaNetX MNXR100338

4. (3R)-3-Hydroxybutanoyl-CoA hydro-lyase, EC 4.2.1.55
   (R)-3-Hydroxybutyryl-CoA <-> Crotonoyl-CoA + H2O  (cytosol)
   Genes: k141_76_34 or k141_76_35 or k141_76_80
   MetaNetX MNXR94890

5. Tartronate semialdehyde reductase (NADP)
   2-Hydroxy-3-oxopropanoate + H+ + NADPH -> (R)-Glycerate + NADP+  (cytosol)
   Genes: k141_52_205 or k141_94_141

Subsystem: Glyoxylate and dicarboxylate metabolism